One subsystem of SRR9275181.asm1 (Gibbons-Lab/2021_microbiome_course_data), a genome-scale metabolic model of an organism or community that the file does not name: 5 reactions and 4 genes.
The model file names no subsystems; reactions are grouped by the subsystem or pathway that their identifiers have in BiGG, VMH, KEGG or MetaCyc, so a group may be only a fragment of its pathway.

- Isocitrate + NADP+ <=> H+ + NADPH + Oxalosuccinate in the cytosol. Isocitrate:NADP+ oxidoreductase (decarboxylating), encoded by k141_1401_84.
- H+ + Oxalosuccinate => 2-Oxoglutarate + CO2 in the cytosol. Oxalosuccinate carboxy-lyase (2-oxoglutarate-forming), encoded by k141_1401_84.
- ATP + Sedoheptulose 7-phosphate => ADP + Sedoheptulose 1,7-bisphosphate + H+ in the cytosol. Phosphofructokinase (s7p), encoded by k141_1401_89.
- ATP + D-Ribulose => ADP + D-Ribulose 5-phosphate + H+ in the cytosol. D-ribulokinase (reversible), encoded by k141_443_67.
- FAD + 2 H+ + Menaquinone 7 + Succinate => FADH2 + Fumarate + Menaquinol 7 in the cytosol. Succinate dehydrogenase dehydrogenase (menaquinone 8 as acceptor), encoded by k141_376_105.

Genes: k141_1401_84, k141_1401_89, k141_443_67, k141_376_105

Subsystem: Energy Production and Conversion